One subsystem of SRR9206206.asm1 (Gibbons-Lab/2021_microbiome_course_data), a genome-scale metabolic model of an organism or community that the file does not name: 6 reactions and 5 genes.
The model file names no subsystems; reactions are grouped by the subsystem or pathway that their identifiers have in BiGG, VMH, KEGG or MetaCyc, so a group may be only a fragment of its pathway.

1. Acetyl-CoA synthase (propionate), EC 6.2.1.17
   ATP + CoA + Propionate (n-C3:0) -> AMP + Propanoyl-CoA + Diphosphate  (cytosol)
   Genes: k141_1428_43

2. PACPT_1
   CoA + Propionyladenylate <-> AMP + Propanoyl-CoA  (cytosol)
   Genes: k141_1428_43

3. Propionyl-CoA carboxylase, EC 6.4.1.3
   ATP + Bicarbonate + Propanoyl-CoA -> ADP + H+ + (S)-Methylmalonyl-CoA + Phosphate  (cytosol)
   Genes: k141_1156_241 or k141_1807_35 or k141_916_24

4. PPNDH2
   FAD + Propanoyl-CoA <-> FADH2 + Propenoyl-CoA  (cytosol)
   Genes: k141_858_31

5. APAT_1
   ATP + Propionate (n-C3:0) <-> Propionyladenylate + Diphosphate  (cytosol)
   Genes: k141_1428_43

6. (S)-Methylmalonate semialdehyde:NAD+ oxidoreductase (CoA-propanoylating), EC 1.2.1.27
   CoA + (S)-Methylmalonate semialdehyde + NAD+ -> CO2 + NADH + Propanoyl-CoA  (cytosol)
   Genes: k141_858_31

Genes: k141_1428_43, k141_858_31, k141_1156_241, k141_1807_35, k141_916_24

Subsystem: Propanoate metabolism